bin7.fa_assembly.RAST.mdl (vicru93/Community-scale-metabolic-modelling-in-AD): Fatty Acid Degradation
Organism: an organism or community that the file does not name
11 reactions and 11 genes.
The model file names no subsystems; reactions are grouped by the subsystem or pathway that their identifiers have in BiGG, VMH, KEGG or MetaCyc, so a group may be only a fragment of its pathway.

1. Octanoyl-CoA:oxygen 2-oxidoreductase, EC 1.3.3.6, 1.3.99.3, 1.3.99.13, 1.3.99.-
   FAD + H+ + Octanoyl-CoA <=> FADH2 + (2E)-Octenoyl-CoA  (cytosol)
   Genes: bin7.fa_assembly.RAST.CDS.2306_mRNA and bin7.fa_assembly.RAST.CDS.2777_mRNA and bin7.fa_assembly.RAST.CDS.2777 and bin7.fa_assembly.RAST.CDS.2306

2. (S)-3-Hydroxybutanoyl-CoA:NAD+ oxidoreductase, EC 1.1.1.211, 1.1.1.35
   NAD + (S)-3-Hydroxybutyryl-CoA <=> NADH + H+ + Acetoacetyl-CoA  (cytosol)
   Genes: (bin7.fa_assembly.RAST.CDS.3097_mRNA and bin7.fa_assembly.RAST.CDS.3097) or bin7.fa_assembly.RAST.CDS.2307

3. Acetyl-CoA:acetyl-CoA C-acetyltransferase, EC 2.3.1.9
   2 Acetyl-CoA <=> CoA + Acetoacetyl-CoA  (cytosol)
   Genes: (bin7.fa_assembly.RAST.CDS.499 and bin7.fa_assembly.RAST.CDS.497) or (bin7.fa_assembly.RAST.CDS.499 and bin7.fa_assembly.RAST.CDS.497)

4. Lauroyl-CoA:(acceptor) 2,3-oxidoreductase, EC 1.3.3.6, 1.3.99.3, 1.3.99.13, 1.3.99.-
   FAD + H+ + Lauroyl-CoA <=> FADH2 + (2E)-Dodecenoyl-CoA  (cytosol)
   Genes: bin7.fa_assembly.RAST.CDS.2306_mRNA and bin7.fa_assembly.RAST.CDS.2777_mRNA and bin7.fa_assembly.RAST.CDS.2777 and bin7.fa_assembly.RAST.CDS.2306

5. Decanoyl-CoA:(acceptor) 2,3-oxidoreductase, EC 1.3.3.6, 1.3.99.3, 1.3.99.13, 1.3.99.-
   FAD + H+ + Decanoyl-CoA <=> FADH2 + (2E)-Decenoyl-CoA  (cytosol)
   Genes: bin7.fa_assembly.RAST.CDS.2306_mRNA and bin7.fa_assembly.RAST.CDS.2777_mRNA and bin7.fa_assembly.RAST.CDS.2777 and bin7.fa_assembly.RAST.CDS.2306

6. Glutaryl-CoA:(acceptor) 2,3-oxidoreductase (decarboxylating), EC 1.3.99.7
   FAD + H+ + Glutaryl-CoA => CO2 + Crotonyl-CoA + FADH2  (cytosol)
   Genes: bin7.fa_assembly.RAST.CDS.2306_mRNA and bin7.fa_assembly.RAST.CDS.2777_mRNA and bin7.fa_assembly.RAST.CDS.2777 and bin7.fa_assembly.RAST.CDS.2306

7. Butanoyl-CoA:oxygen 2-oxidoreductase, EC 1.3.3.6, 1.3.99.-, 1.3.99.3, 1.3.8.1, 1.3.99.2
   Crotonyl-CoA + FADH2 => FAD + H+ + Butyryl-CoA  (cytosol)
   Genes: (bin7.fa_assembly.RAST.CDS.2306_mRNA and bin7.fa_assembly.RAST.CDS.2777_mRNA and bin7.fa_assembly.RAST.CDS.2777 and bin7.fa_assembly.RAST.CDS.2306) or (bin7.fa_assembly.RAST.CDS.1457 and bin7.fa_assembly.RAST.CDS.1457_mRNA)

8. Tetradecanoyl-CoA:(acceptor) 2,3-oxidoreductase, EC 1.3.3.6, 1.3.99.3, 1.3.99.13, 1.3.99.-
   FAD + H+ + Myristoyl-CoA <=> FADH2 + (2E)-Tetradecenoyl-CoA  (cytosol)
   Genes: bin7.fa_assembly.RAST.CDS.2306_mRNA and bin7.fa_assembly.RAST.CDS.2777_mRNA and bin7.fa_assembly.RAST.CDS.2777 and bin7.fa_assembly.RAST.CDS.2306

9. Palmitoyl-CoA:oxygen 2-oxidoreductase, EC 1.3.3.6, 1.3.8.9, 1.3.99.-, 1.3.99.3, 1.3.99.13
   FAD + H+ + Palmitoyl-CoA <=> FADH2 + (2E)-Hexadecenoyl-CoA  (cytosol)
   Genes: bin7.fa_assembly.RAST.CDS.2306_mRNA and bin7.fa_assembly.RAST.CDS.2777_mRNA and bin7.fa_assembly.RAST.CDS.2777 and bin7.fa_assembly.RAST.CDS.2306

10. Hexanoyl-CoA:(acceptor) 2,3-oxidoreductase, EC 1.3.3.6, 1.3.99.-, 1.3.99.3, 1.3.8.1, 1.3.99.13
   FAD + H+ + Hexanoyl-CoA <=> FADH2 + (2E)-Hexenoyl-CoA  (cytosol)
   Genes: bin7.fa_assembly.RAST.CDS.2306_mRNA and bin7.fa_assembly.RAST.CDS.2777_mRNA and bin7.fa_assembly.RAST.CDS.2777 and bin7.fa_assembly.RAST.CDS.2306

11. (S)-3-Hydroxybutanoyl-CoA hydro-lyase, EC 4.2.1.-, 4.2.1.17, 4.2.1.55
   (S)-3-Hydroxybutyryl-CoA => H2O + Crotonyl-CoA  (cytosol)
   Genes: bin7.fa_assembly.RAST.CDS.3097_mRNA and bin7.fa_assembly.RAST.CDS.3097

Genes: bin7.fa_assembly.RAST.CDS.2306_mRNA, bin7.fa_assembly.RAST.CDS.2777_mRNA, bin7.fa_assembly.RAST.CDS.2777, bin7.fa_assembly.RAST.CDS.2306, bin7.fa_assembly.RAST.CDS.3097_mRNA, bin7.fa_assembly.RAST.CDS.3097, bin7.fa_assembly.RAST.CDS.2307, bin7.fa_assembly.RAST.CDS.499, bin7.fa_assembly.RAST.CDS.497, bin7.fa_assembly.RAST.CDS.1457, bin7.fa_assembly.RAST.CDS.1457_mRNA